One subsystem of AGORA2 Salmonella enterica subsp houtenae serovar 16 z4 z32 str RKS3027, a genome-scale metabolic model of Salmonella enterica subsp houtenae serovar 16 z4 z32 str RKS3027, version 2.01: 30 reactions and 22 genes.

- D-Arabinose 5-phosphate + H2O + Phosphoenolpyruvate <-> 3-Deoxy-D-manno-octulosonate 8-phosphate + phosphate in the cytosol. 3-deoxy-D-manno-octulosonic-acid 8-phosphate synthease, reversible (EC 2.5.1.55), encoded by D088_RS1000000979865.
- H2O + 3-Deoxy-D-manno-octulosonate 8-phosphate -> 3-Deoxy-D-manno-2-octulosonate + phosphate in the cytosol. 3-deoxy-manno-octulosonate-8-phosphatase (EC 3.1.3.45), encoded by D088_RS1000000986435.
- CTP + 3-Deoxy-D-manno-2-octulosonate -> CMP-3-deoxy-D-manno-octulosonate + Diphosphate in the cytosol. 3-deoxy-manno-octulosonate cytidylyltransferase (EC 2.7.7.38), encoded by D088_RS1000000976205.
- CMP-3-deoxy-D-manno-octulosonate + KDO-lipid IV(A) <-> CMP + H+ + KDO(2)-lipid IV(A) in the cytosol. 3-deoxy-D-manno-octulosonic acid transferase (EC 2.4.99.13), no gene assigned.
- Dodecanoyl-ACP (n-C12:0ACP) + KDO(2)-lipid IV(A) -> acyl carrier protein + KDO(2)-lipid IV(A) with laurate in the cytosol. Endotoxin Synthesis (lauroyl transferase) (EC 2.3.1.-), encoded by D088_RS1000000976745 or D088_RS1000000980605 or D088_RS1000000982020.
- KDO(2)-lipid IV(A) with laurate + Myristoyl-ACP (n-C14:0ACP) -> acyl carrier protein + KDO(2)-lipid (A) in the cytosol. Endotoxin Synthesis (myristoyl transferase) (EC 2.3.1.-), no gene assigned.
- ADP-L-glycero-D-manno-heptose + KDO(2)-lipid (A) -> ADP + H+ + heptosyl-kdo2-lipidA in the cytosol. heptosyltransferase I (LPS core synthesis) (EC 2.4.1.-), encoded by D088_RS1000000987715.
- ADP-L-glycero-D-manno-heptose + heptosyl-kdo2-lipidA -> ADP + H+ + heptosyl-heptosyl-kdo2-lipidA in the cytosol. heptosyltransferase II (LPS core synthesis) (EC 2.4.1.-), encoded by D088_RS1000000987720.
- ATP + heptosyl-heptosyl-kdo2-lipidA -> ADP + H+ + phospho-heptosyl-heptosyl-kdo2-lipidA in the cytosol. LPS heptose kinase I (LPS core synthesis) (EC 2.7.1.166), encoded by D088_RS1000000987680.
- ADP-L-glycero-D-manno-heptose + phospho-heptosyl-heptosyl-kdo2-lipidA -> ADP + H+ + heptosyl-phospho-heptosyl-heptosyl-kdo2-lipidA in the cytosol. heptosyltransferase III (LPS core synthesis) (EC 2.4.1.-), encoded by D088_RS1000000987670.
- ATP + heptosyl-phospho-heptosyl-heptosyl-kdo2-lipidA -> ADP + H+ + phospho-heptosyl-phospho-heptosyl-heptosyl-kdo2-lipidA in the cytosol. LPS heptose kinase II (LPS core synthesis) (EC 2.7.1.167), encoded by D088_RS1000000987700.
- CMP-3-deoxy-D-manno-octulosonate + phospho-heptosyl-phospho-heptosyl-heptosyl-kdo2-lipidA -> CMP + H+ + kdo-phospho-heptosyl-phospho-heptosyl-heptosyl-kdo2-lipidA in the cytosol. 3-deoxy-D-manno-octulosonic acid transferase III (LPS core biosynthesis) (EC 2.4.99.12), encoded by D088_RS1000000987705.
- dTDP-L-rhamnose + kdo-phospho-heptosyl-phospho-heptosyl-heptosyl-kdo2-lipidA -> dTDP + H+ + inner core oligosaccharide lipid A (E coli) in the cytosol. rhamnosyltransferase I (LPS core biosynthesis) (EC 2.4.1.-), no gene assigned.
- inner core oligosaccharide lipid A (E coli) + UDPglucose -> glucosyl-inner core oligosaccharide lipid A + H+ + UDP in the cytosol. glucosyltransferase I (LPS core synthesis) (EC 2.4.1.-), encoded by D088_RS1000000987675.
- glucosyl-inner core oligosaccharide lipid A + UDPglucose -> galactosyl-glucosyl-inner core oligosaccharide lipid A + H+ + UDP in the cytosol. galactosyltransferase I (LPS core synthesis) (EC 2.4.1.-), encoded by D088_RS1000000987685.
- galactosyl-glucosyl-inner core oligosaccharide lipid A + UDPglucose -> glucosyl-galactosyl-glucosyl-inner core oligosaccharide lipid A + H+ + UDP in the cytosol. glucosyltransferase II (LPS core synthesis) (EC 2.4.1.-), no gene assigned.
- glucosyl-galactosyl-glucosyl-inner core oligosaccharide lipid A + UDPglucose -> glucosyl-glucosyl-galactosyl-glucosyl-inner core oligosaccharide lipid A + H+ + UDP in the cytosol. glucosyltransferase III (LPS core synthesis) (EC 2.4.1.-), no gene assigned.
- ADP-L-glycero-D-manno-heptose + glucosyl-glucosyl-galactosyl-glucosyl-inner core oligosaccharide lipid A -> ADP + core oligosaccharide lipid A + H+ in the cytosol. heptosyltransferase IV (LPS core synthesis) (EC 2.4.1.56), encoded by D088_RS01000000970655.
- CMP-3-deoxy-D-manno-octulosonate + 2,3,23-Tetrakis(beta-hydroxymyristoyl)-D-glucosaminyl-1,6-beta-D-glucosamine 1,4-bisphosphate -> CMP + H+ + KDO-lipid IV(A) in the cytosol. 3-deoxy-D-manno-octulosonic acid transferase (EC 2.4.99.12), no gene assigned.
- Sedoheptulose 7-phosphate <-> D-Glycero-D-manno-heptose 7-phosphate in the cytosol. sedoheptulose 7-phosphate isomerase (reversible) (EC 5.3.1.-), no gene assigned.
- ATP + D-Glycero-D-manno-heptose 7-phosphate -> ADP + D-Glycero-D-manno-heptose 1,7-bisphosphate + H+ in the cytosol. D-glycero-D-manno-heptose 7-phosphate kinase (EC 2.7.1.167, 2.7.7.70), no gene assigned.
- D-Glycero-D-manno-heptose 1,7-bisphosphate + H2O -> D-Glycero-D-manno-heptose 1-phosphate + phosphate in the cytosol. D-glycero-D-manno-heptose 1,7-bisphosphate phosphatase (EC 3.1.3.82, 3.1.3.83), encoded by D088_RS1000000973370.
- ATP + D-Glycero-D-manno-heptose 1-phosphate + H+ -> ADP-D-glycero-D-manno-heptose + Diphosphate in the cytosol. D-glycero-D-manno-hepose 1-phosphate adenyltransferase (EC 2.7.1.167, 2.7.7.70), no gene assigned.
- ADP-D-glycero-D-manno-heptose -> ADP-L-glycero-D-manno-heptose in the cytosol. ADP-D-glycero-D-manno-heptose epimerase (EC 5.1.3.20), encoded by D088_RS1000000987725.
- dTDP-4-dehydro-6-deoxy-L-mannose(2-) + H+ + NADPH <-> dTDP-L-rhamnose + NADP+ in the cytosol. dTDP-4-dehydrorhamnose reductase, reversible (EC 1.1.1.133), no gene assigned.
- H2O + UDP-3-O-(3-hydroxytetradecanoyl)-N-acetylglucosamine -> Acetate + UDP-3-O-(3-hydroxytetradecanoyl)-D-glucosamine in the cytosol. UDP-3-O-acetylglucosamine deacetylase (EC 3.5.1.108), encoded by D088_RS1000000972940.
- (R)-3-Hydroxytetradecanoyl-[acyl-carrier protein] + UDP-3-O-(3-hydroxytetradecanoyl)-D-glucosamine -> acyl carrier protein + H+ + UDP-2,3-bis(3-hydroxytetradecanoyl)glucosamine in the cytosol. UDP-3-O-(3-hydroxymyristoyl)glucosamine acyltransferase (EC 2.3.1.191), encoded by D088_RS1000000973355.
- 2,3-Bis(3-hydroxytetradecanoyl)-beta-D-glucosaminyl 1-phosphate + UDP-2,3-bis(3-hydroxytetradecanoyl)glucosamine -> H+ + Lipid A Disaccharide + UDP in the cytosol. Lipid A disaccaride synthase (EC 2.4.1.182), encoded by D088_RS1000000973460.
- ATP + Lipid A Disaccharide -> ADP + H+ + 2,3,23-Tetrakis(beta-hydroxymyristoyl)-D-glucosaminyl-1,6-beta-D-glucosamine 1,4-bisphosphate in the cytosol. Tetraacyldisaccharide 4kinase (EC 2.7.1.130), encoded by D088_RS1000000976190.
- H2O + UDP-2,3-bis(3-hydroxytetradecanoyl)glucosamine -> 2 H+ + 2,3-Bis(3-hydroxytetradecanoyl)-beta-D-glucosaminyl 1-phosphate + UMP in the cytosol. UDP-sugar hydrolase (EC 3.6.1.45), encoded by D088_RS1000000974240.

Subsystem: Lipopolysaccharide biosynthesis